72361.9 (emmamglass/ProbioticsAndWomensHealth): Cyanoamino acid metabolism
Organism: Bacillus vallismortis
3 reactions and 4 genes.
The model file names no subsystems; reactions are grouped by the subsystem or pathway that their identifiers have in BiGG, VMH, KEGG or MetaCyc, so a group may be only a fragment of its pathway.
Identifiers like mfol:DXT68_14260 are KEGG genes, often of other species, which seem to stand in for this genome's matching genes.

reaction | equation | compartment | EC | gene rule | PMID
(R)-Prunasin beta-D-glucohydrolase | H2O + (R)-Prunasin ⇌ Mandelonitrile + ALPHA-D-GLUCOSE | cytosol | 3.2.1.118 | mfol:DXT68_14260 or now:GBF35_11770 | -
amygdalin beta-glucosidase | (R)-Prunasin + ALPHA-D-GLUCOSE ⇌ (R)-Amygdalin + H2O | cytosol | 3.2.1.117 | mfol:DXT68_14260 or now:GBF35_11770 | -
(5-Glutamyl)-peptide:amino-acid 5-glutamyltransferase | L-3-Cyanoalanine + L-Glutamate ⇌ gamma-Glutamyl-beta-cyanoalanine + H2O | cytosol | 2.3.2.2 | bst:GYO_2212 or bsu:BSU36100 | -

Genes: mfol:DXT68_14260, now:GBF35_11770, bst:GYO_2212, bsu:BSU36100